Cardiolipin Biosynthesis CL(14:0/14:1(9Z)/16:1(9Z)/20:4(8Z,11Z,14Z,17Z)) (SMP0096349, PW097372)

Organism: Drosophila melanogaster
Category: Metabolite Pathway / Metabolic

Summary:
Cardiolipin (CL) is an important component of the inner mitochondrial membrane where it constitutes about 20% of the total lipid composition. It is essential for the optimal function of numerous enzymes that are involved in mitochondrial energy metabolism (Wikipedia). Cardiolipin biosynthesis occurs mainly in the mitochondria, but there also exists an alternative synthesis route for CDP-diacylglycerol that takes place in the endoplasmic reticulum. This second route may supplement this pathway. All membrane-localized enzymes are coloured dark green in the image. First, dihydroxyacetone phosphate (or glycerone phosphate) from glycolysis is used by the cytosolic enzyme glycerol-3-phosphate dehydrogenase [NAD(+)] to synthesize sn-glycerol 3-phosphate. Second, the mitochondrial outer membrane enzyme glycerol-3-phosphate acyltransferase esterifies an acyl-group to the sn-1 position of sn-glycerol 3-phosphate to form 1-acyl-sn-glycerol 3-phosphate (lysophosphatidic acid or LPA). Third, the enzyme 1-acyl-sn-glycerol-3-phosphate acyltransferase converts LPA into phosphatidic acid (PA or 1,2-diacyl-sn-glycerol 3-phosphate) by esterifying an acyl-group to the sn-2 position of the glycerol backbone. PA is then transferred to the inner mitochondrial membrane to continue cardiolipin synthesis. Fourth, magnesium-dependent phosphatidate cytidylyltransferase catalyzes the conversion of PA into CDP-diacylglycerol. Fifth, CDP-diacylglycerol--glycerol-3-phosphate 3-phosphatidyltransferase synthesizes phosphatidylglycerophosphate (PGP). Sixth, phosphatidylglycerophosphatase and protein-tyrosine phosphatase dephosphorylates PGP to form phosphatidylglycerol (PG). Last, cardiolipin synthase catalyzes the synthesis of cardiolipin by transferring a phosphatidyl group from a second CDP-diacylglycerol to PG. It requires a divalent metal cation cofactor.

Reactions:
1. NADH + Dihydroxyacetone phosphate + Hydrogen Ion => NAD + Glycerol 3-phosphate; catalysed by Glycerol-3-phosphate dehydrogenase [NAD(+)], cytoplasmic (Gpdh)
2. Tetradecanoyl-CoA + Glycerol 3-phosphate => Coenzyme A + LPA(14:0/0:0); catalysed by BcDNA.GH07066 (mino)
3. LPA(14:0/0:0) + Myristoleoyl-CoA => Coenzyme A + PA(14:0/14:1(9Z)); catalysed by 1-acyl-sn-glycerol-3-phosphate acyltransferase (Agpat1)
4. Transport: PA(14:0/14:1(9Z)) [Mitochondrial Outer Membrane] => PA(14:0/14:1(9Z)) [Mitochondrial Inner Membrane]
5. PA(14:0/14:1(9Z)) + Cytidine triphosphate => CDP-DG(14:0/14:1(9Z)) + Pyrophosphate; catalysed by Phosphatidate cytidylyltransferase (CdsA-RA); EC 2.7.7.41
6. CDP-DG(14:0/14:1(9Z)) + Glycerol 3-phosphate => Cytidine monophosphate + PGP(14:0/14:1(9Z)); catalysed by CDP-diacylglycerol--glycerol-3-phosphate 3-phosphatidyltransferase (PL D); EC 2.7.8.5
7. Water + PGP(14:0/14:1(9Z)) => PG(14:0/14:1(9Z)) + Phosphate; catalysed by Phosphatidylglycerophosphatase and protein-tyrosine phosphatase 1 (PTPMT1)
8. CDP-DG(16:1(9Z)/20:4(8Z,11Z,14Z,17Z)) + PG(14:0/14:1(9Z)) => Cytidine monophosphate + CL(14:0/14:1(9Z)/16:1(9Z)/20:4(8Z,11Z,14Z,17Z)); catalysed by Probable cardiolipin synthase (CMP-forming) (CLS)

Linked pathways:
Glycolysis via Dihydroxyacetone phosphate

Proteins:
Phosphatidate cytidylyltransferase (CdsA-RA, B6IDT4); BcDNA.GH07066 (mino, Q9Y137); 1-acyl-sn-glycerol-3-phosphate acyltransferase (Agpat1, Q9VYJ4); Glycerol-3-phosphate dehydrogenase [NAD(+)], cytoplasmic (Gpdh, Q9VML0); CDP-diacylglycerol--glycerol-3-phosphate 3-phosphatidyltransferase (PL D, Q9VE36); Phosphatidylglycerophosphatase and protein-tyrosine phosphatase 1 (PTPMT1, Q9VCI6); Probable cardiolipin synthase (CMP-forming) (CLS, Q9VBN4)

Metabolites:
CDP-DG(14:0/14:1(9Z)); CDP-DG(16:1(9Z)/20:4(8Z,11Z,14Z,17Z)); CL(14:0/14:1(9Z)/16:1(9Z)/20:4(8Z,11Z,14Z,17Z)); Coenzyme A; Cytidine monophosphate; Cytidine triphosphate; Dihydroxyacetone phosphate; Glycerol 3-phosphate; Hydrogen Ion; LPA(14:0/0:0); Myristoleoyl-CoA; NAD; NADH; PA(14:0/14:1(9Z)); PG(14:0/14:1(9Z)); PGP(14:0/14:1(9Z)); Phosphate; Pyrophosphate; Tetradecanoyl-CoA; Water

References:
PMID 21676256, PMID 22409430, PMID 21985965, PMID 10731132, PMID 12537568, PMID 12537572